One subsystem of Path2Models BMID000000141090, a genome-scale metabolic model of Blattabacterium sp. subsp. Blattella germanica (strain Bge): 5 reactions and 3 genes.
The model assigns no subsystems; reactions are grouped by the KEGG pathway of their KEGG reaction, so a group may be only a fragment of its pathway. Arrows are two-way because the pipeline did not curate directions.

reaction | equation | compartment | EC | gene rule | PMID
Succinate-semialdehyde:NAD+ oxidoreductase | 2 H(+) + NADH(2-) + succinate(2-) <=> 4-oxobutanoate + H2O + NAD(+) | intracellular | 1.2.1.16, 1.2.1.24 | BLBBGE_116 | -
Succinate-semialdehyde:NADP+ oxidoreductase | 2 H(+) + succinate(2-) + NADPH <=> 4-oxobutanoate + H2O + NADP(+) | intracellular | 1.2.1.16, 1.2.1.79 | BLBBGE_116 | -
L-tyrosine:2-oxoglutarate aminotransferase | 2-oxoglutarate + L-tyrosine zwitterion <=> 3-(4-hydroxyphenyl)pyruvate + L-glutamate | intracellular | 2.6.1.1, 2.6.1.5, 2.6.1.57, 2.6.1.9 | BLBBGE_355 or BLBBGE_435 | -
L-Tyrosine:oxygen oxidoreductase (deaminating) | H(+) + H2O + dioxygen + L-tyrosine zwitterion <=> H(+) + NH4(+) + 3-(4-hydroxyphenyl)pyruvate + hydrogen peroxide | intracellular | 1.4.3.2 | BLBBGE_355 or BLBBGE_435 | -
L-tyrosine:pyruvate aminotransferase | pyruvate + L-tyrosine zwitterion <=> 3-(4-hydroxyphenyl)pyruvate + L-alanine zwitterion | intracellular | 2.6.1.58 | BLBBGE_355 or BLBBGE_435 | -

Genes: BLBBGE_116, BLBBGE_355, BLBBGE_435

Subsystem: Tyrosine metabolism